bin_48 (msysbio/microbetag): Alternate Carbon, Ascorbate and Aldarate Metabolism
Organism: an organism or community that the file does not name
4 reactions and 3 genes.
The model file names no subsystems; reactions are grouped by the subsystem or pathway that their identifiers have in BiGG, VMH, KEGG or MetaCyc, so a group may be only a fragment of its pathway.

reaction | equation | compartment | EC | gene rule | PMID
5 dehydro 4 deoxyglucarate dehydratase   decarboxylating | 5-Dehydro-4-deoxy-D-glucarate + H+ -> 2 5 Dioxopentanoate + CO2 + H2O | cytosol | - | SCN18_26_2_15_R4_B_scaffold_278_100481_101398__ | -
Ketoglutarate semialdehyde dehydrogenase | 2 5 Dioxopentanoate + H2O + NADP+ <-> 2-Oxoglutarate + 2 H+ + NADPH | cytosol | - | SCN18_26_2_15_R4_B_scaffold_278_103283_104782__ | -
Galacturonate dehydrogenase | D-Galacturonate + H2O + NAD+ <-> D-Galactarate + 2 H+ + NADH | cytosol | - | SCN18_26_2_15_R4_B_scaffold_278_102456_103286__ | -
Glucoronate dehydrogenase | D-Glucuronate + H2O + NAD+ <-> D-Glucarate + 2 H+ + NADH | cytosol | - | SCN18_26_2_15_R4_B_scaffold_278_102456_103286__ | -